Pathway: Fatty acid metabolism - Halalkalibacterium halodurans
KEGG pathway bha01212
Organism: Halalkalibacterium halodurans (Prokaryotes > Bacteria > Bacilli > Halalkalibacterium)
The steps and any description are KEGG's general ones. This genome's genes are matched to them by orthology.
Class: Pathway map

[Fatty acid biosynthesis, elongation (module M00083, complete in this genome)]
(1) Acetyl-[acyl-carrier protein] + Malonyl-[acyl-carrier protein] => Acetoacetyl-[acp]. Acetyl-[acyl-carrier protein] + Malonyl-[acyl-carrier protein] <=> Acetoacetyl-[acp] + CO2 + Acyl-carrier protein (R04355, EC 2.3.1.179). Catalysed by 3-oxoacyl-[acyl-carrier-protein] synthase II: fabF (BH1840), BH2882.
(2) Acetoacetyl-[acp] => (3R)-3-Hydroxybutanoyl-[acyl-carrier protein]. (3R)-3-Hydroxybutanoyl-[acyl-carrier protein] + NADP+ <=> Acetoacetyl-[acp] + NADPH + H+ (R04533, EC 1.1.1.100). Catalysed by 3-oxoacyl-[acyl-carrier protein] reductase: BH0506, BH0932, BH1842, BH1843, BH2391, fabG (BH2491), BH3182, BH3896.
(3) (3R)-3-Hydroxybutanoyl-[acyl-carrier protein] => But-2-enoyl-[acyl-carrier protein]. (3R)-3-Hydroxybutanoyl-[acyl-carrier protein] <=> But-2-enoyl-[acyl-carrier protein] + H2O (R04428, EC 4.2.1.59). Catalysed by 3-hydroxyacyl-[acyl-carrier-protein] dehydratase: fabZ (BH1850), BH3735.
(4) But-2-enoyl-[acyl-carrier protein] => Butyryl-[acp]. Butyryl-[acp] + NAD+ <=> But-2-enoyl-[acyl-carrier protein] + NADH + H+ (R04429, EC 1.3.1.9). Catalysed by enoyl-[acyl-carrier protein] reductase I: BH2843; enoyl-[acyl-carrier protein] reductase II: BH0210 (BH02210). Alternatively: Butyryl-[acp] + NADP+ <=> But-2-enoyl-[acyl-carrier protein] + NADPH + H+ (R04430, EC 1.3.1.10, 1.3.1.104). Catalysed by enoyl-[acyl-carrier protein] reductase I: BH2843; enoyl-[acyl-carrier protein] reductase III: BH0938.
(5) Butyryl-[acp] + Malonyl-[acyl-carrier protein] => 3-Oxohexanoyl-[acp]. Butyryl-[acp] + Malonyl-[acyl-carrier protein] <=> 3-Oxohexanoyl-[acp] + CO2 + Acyl-carrier protein (R04952, EC 2.3.1.179). Catalysed by 3-oxoacyl-[acyl-carrier-protein] synthase II: fabF, BH2882.
(6) 3-Oxohexanoyl-[acp] => (3R)-3-Hydroxyhexanoyl-[acyl-carrier protein]. (3R)-3-Hydroxyhexanoyl-[acyl-carrier protein] + NADP+ <=> 3-Oxohexanoyl-[acp] + NADPH + H+ (R04953, EC 1.1.1.100). Catalysed by 3-oxoacyl-[acyl-carrier protein] reductase: BH0506, BH0932, BH1842, BH1843, BH2391, fabG, BH3182, BH3896.
(7) (3R)-3-Hydroxyhexanoyl-[acyl-carrier protein] => trans-Hex-2-enoyl-[acp]. (3R)-3-Hydroxyhexanoyl-[acyl-carrier protein] <=> trans-Hex-2-enoyl-[acp] + H2O (R04954, EC 4.2.1.59). Catalysed by 3-hydroxyacyl-[acyl-carrier-protein] dehydratase: fabZ, BH3735.
(8) trans-Hex-2-enoyl-[acp] => Hexanoyl-[acp]. Hexanoyl-[acp] + NAD+ <=> trans-Hex-2-enoyl-[acp] + NADH + H+ (R04955, EC 1.3.1.9). Catalysed by enoyl-[acyl-carrier protein] reductase I: BH2843; enoyl-[acyl-carrier protein] reductase II: BH0210. Alternatively: Hexanoyl-[acp] + NADP+ <=> trans-Hex-2-enoyl-[acp] + NADPH + H+ (R04956, EC 1.3.1.10, 1.3.1.104). Catalysed by enoyl-[acyl-carrier protein] reductase I: BH2843; enoyl-[acyl-carrier protein] reductase III: BH0938.
(9) Hexanoyl-[acp] + Malonyl-[acyl-carrier protein] => 3-Oxooctanoyl-[acp]. Hexanoyl-[acp] + Malonyl-[acyl-carrier protein] <=> 3-Oxooctanoyl-[acp] + CO2 + Acyl-carrier protein (R04957, EC 2.3.1.179). Catalysed by 3-oxoacyl-[acyl-carrier-protein] synthase II: fabF, BH2882.
(10) 3-Oxooctanoyl-[acp] => (3R)-3-Hydroxyoctanoyl-[acyl-carrier protein]. (3R)-3-Hydroxyoctanoyl-[acyl-carrier protein] + NADP+ <=> 3-Oxooctanoyl-[acp] + NADPH + H+ (R04536, EC 1.1.1.100). Catalysed by 3-oxoacyl-[acyl-carrier protein] reductase: BH0506, BH0932, BH1842, BH1843, BH2391, fabG, BH3182, BH3896.
(11) (3R)-3-Hydroxyoctanoyl-[acyl-carrier protein] => trans-Oct-2-enoyl-[acp]. (3R)-3-Hydroxyoctanoyl-[acyl-carrier protein] <=> trans-Oct-2-enoyl-[acp] + H2O (R04537, EC 4.2.1.59). Catalysed by 3-hydroxyacyl-[acyl-carrier-protein] dehydratase: fabZ, BH3735.
(12) trans-Oct-2-enoyl-[acp] => Octanoyl-[acp]. Octanoyl-[acp] + NAD+ <=> trans-Oct-2-enoyl-[acp] + NADH + H+ (R04958, EC 1.3.1.9). Catalysed by enoyl-[acyl-carrier protein] reductase I: BH2843; enoyl-[acyl-carrier protein] reductase II: BH0210. Alternatively: Octanoyl-[acp] + NADP+ <=> trans-Oct-2-enoyl-[acp] + NADPH + H+ (R04959, EC 1.3.1.10, 1.3.1.104). Catalysed by enoyl-[acyl-carrier protein] reductase I: BH2843; enoyl-[acyl-carrier protein] reductase III: BH0938.
(13) Octanoyl-[acp] + Malonyl-[acyl-carrier protein] => 3-Oxodecanoyl-[acp]. Octanoyl-[acp] + Malonyl-[acyl-carrier protein] <=> 3-Oxodecanoyl-[acp] + CO2 + Acyl-carrier protein (R04960, EC 2.3.1.179). Catalysed by 3-oxoacyl-[acyl-carrier-protein] synthase II: fabF, BH2882.
(14) 3-Oxodecanoyl-[acp] => (3R)-3-Hydroxydecanoyl-[acyl-carrier protein]. (3R)-3-Hydroxydecanoyl-[acyl-carrier protein] + NADP+ <=> 3-Oxodecanoyl-[acp] + NADPH (R04534, EC 1.1.1.100). Catalysed by 3-oxoacyl-[acyl-carrier protein] reductase: BH0506, BH0932, BH1842, BH1843, BH2391, fabG, BH3182, BH3896.
(15) (3R)-3-Hydroxydecanoyl-[acyl-carrier protein] => trans-Dec-2-enoyl-[acp]. (3R)-3-Hydroxydecanoyl-[acyl-carrier protein] <=> trans-Dec-2-enoyl-[acp] + H2O (R04535, EC 4.2.1.59). Catalysed by 3-hydroxyacyl-[acyl-carrier-protein] dehydratase: fabZ, BH3735.
(16) trans-Dec-2-enoyl-[acp] => Decanoyl-[acp]. Decanoyl-[acp] + NAD+ <=> trans-Dec-2-enoyl-[acp] + NADH + H+ (R04961, EC 1.3.1.9). Catalysed by enoyl-[acyl-carrier protein] reductase I: BH2843; enoyl-[acyl-carrier protein] reductase II: BH0210. Alternatively: Decanoyl-[acp] + NADP+ <=> trans-Dec-2-enoyl-[acp] + NADPH + H+ (R04962, EC 1.3.1.10, 1.3.1.104). Catalysed by enoyl-[acyl-carrier protein] reductase I: BH2843; enoyl-[acyl-carrier protein] reductase III: BH0938.
(17) Decanoyl-[acp] + Malonyl-[acyl-carrier protein] => 3-Oxododecanoyl-[acp]. Decanoyl-[acp] + Malonyl-[acyl-carrier protein] <=> 3-Oxododecanoyl-[acp] + CO2 + Acyl-carrier protein (R04963, EC 2.3.1.179). Catalysed by 3-oxoacyl-[acyl-carrier-protein] synthase II: fabF, BH2882.
(18) 3-Oxododecanoyl-[acp] => (3R)-3-Hydroxydodecanoyl-[acyl-carrier protein]. (3R)-3-Hydroxydodecanoyl-[acyl-carrier protein] + NADP+ <=> 3-Oxododecanoyl-[acp] + NADPH + H+ (R04964, EC 1.1.1.100). Catalysed by 3-oxoacyl-[acyl-carrier protein] reductase: BH0506, BH0932, BH1842, BH1843, BH2391, fabG, BH3182, BH3896.
(19) (3R)-3-Hydroxydodecanoyl-[acyl-carrier protein] => trans-Dodec-2-enoyl-[acp]. (3R)-3-Hydroxydodecanoyl-[acyl-carrier protein] <=> trans-Dodec-2-enoyl-[acp] + H2O (R04965, EC 4.2.1.59). Catalysed by 3-hydroxyacyl-[acyl-carrier-protein] dehydratase: fabZ, BH3735.
(20) trans-Dodec-2-enoyl-[acp] => Dodecanoyl-[acyl-carrier protein]. Dodecanoyl-[acyl-carrier protein] + NAD+ <=> trans-Dodec-2-enoyl-[acp] + NADH + H+ (R04724, EC 1.3.1.9). Catalysed by enoyl-[acyl-carrier protein] reductase I: BH2843; enoyl-[acyl-carrier protein] reductase II: BH0210. Alternatively: Dodecanoyl-[acyl-carrier protein] + NADP+ <=> trans-Dodec-2-enoyl-[acp] + NADPH + H+ (R04725, EC 1.3.1.10, 1.3.1.104). Catalysed by enoyl-[acyl-carrier protein] reductase I: BH2843; enoyl-[acyl-carrier protein] reductase III: BH0938.
(21) Dodecanoyl-[acyl-carrier protein] + Malonyl-[acyl-carrier protein] => 3-Oxotetradecanoyl-[acp]. Dodecanoyl-[acyl-carrier protein] + Malonyl-[acyl-carrier protein] <=> 3-Oxotetradecanoyl-[acp] + CO2 + Acyl-carrier protein (R04726, EC 2.3.1.179). Catalysed by 3-oxoacyl-[acyl-carrier-protein] synthase II: fabF, BH2882.
(22) 3-Oxotetradecanoyl-[acp] => (3R)-3-Hydroxytetradecanoyl-[acyl-carrier protein]. (3R)-3-Hydroxytetradecanoyl-[acyl-carrier protein] + NADP+ <=> 3-Oxotetradecanoyl-[acp] + NADPH + H+ (R04566, EC 1.1.1.100). Catalysed by 3-oxoacyl-[acyl-carrier protein] reductase: BH0506, BH0932, BH1842, BH1843, BH2391, fabG, BH3182, BH3896.
(23) (3R)-3-Hydroxytetradecanoyl-[acyl-carrier protein] => trans-Tetradec-2-enoyl-[acp]. (3R)-3-Hydroxytetradecanoyl-[acyl-carrier protein] <=> trans-Tetradec-2-enoyl-[acp] + H2O (R04568, EC 4.2.1.59). Catalysed by 3-hydroxyacyl-[acyl-carrier-protein] dehydratase: fabZ, BH3735.
(24) trans-Tetradec-2-enoyl-[acp] => Tetradecanoyl-[acp]. Tetradecanoyl-[acp] + NAD+ <=> trans-Tetradec-2-enoyl-[acp] + NADH + H+ (R04966, EC 1.3.1.9). Catalysed by enoyl-[acyl-carrier protein] reductase I: BH2843; enoyl-[acyl-carrier protein] reductase II: BH0210. Alternatively: Tetradecanoyl-[acp] + NADP+ <=> trans-Tetradec-2-enoyl-[acp] + NADPH + H+ (R04967, EC 1.3.1.10, 1.3.1.104). Catalysed by enoyl-[acyl-carrier protein] reductase I: BH2843; enoyl-[acyl-carrier protein] reductase III: BH0938.
(25) Tetradecanoyl-[acp] + Malonyl-[acyl-carrier protein] => 3-Oxohexadecanoyl-[acp]. Tetradecanoyl-[acp] + Malonyl-[acyl-carrier protein] <=> 3-Oxohexadecanoyl-[acp] + CO2 + Acyl-carrier protein (R04968, EC 2.3.1.179). Catalysed by 3-oxoacyl-[acyl-carrier-protein] synthase II: fabF, BH2882.
(26) 3-Oxohexadecanoyl-[acp] => (3R)-3-Hydroxypalmitoyl-[acyl-carrier protein]. (3R)-3-Hydroxypalmitoyl-[acyl-carrier protein] + NADP+ <=> 3-Oxohexadecanoyl-[acp] + NADPH + H+ (R04543, EC 1.1.1.100). Catalysed by 3-oxoacyl-[acyl-carrier protein] reductase: BH0506, BH0932, BH1842, BH1843, BH2391, fabG, BH3182, BH3896.
(27) (3R)-3-Hydroxypalmitoyl-[acyl-carrier protein] => trans-Hexadec-2-enoyl-[acp]. (3R)-3-Hydroxypalmitoyl-[acyl-carrier protein] <=> trans-Hexadec-2-enoyl-[acp] + H2O (R04544, EC 4.2.1.59). Catalysed by 3-hydroxyacyl-[acyl-carrier-protein] dehydratase: fabZ, BH3735.
(28) trans-Hexadec-2-enoyl-[acp] => Hexadecanoyl-[acp]. Hexadecanoyl-[acp] + NAD+ <=> trans-Hexadec-2-enoyl-[acp] + NADH + H+ (R04969, EC 1.3.1.9). Catalysed by enoyl-[acyl-carrier protein] reductase I: BH2843; enoyl-[acyl-carrier protein] reductase II: BH0210. Alternatively: Hexadecanoyl-[acp] + NADP+ <=> trans-Hexadec-2-enoyl-[acp] + NADPH + H+ (R04970, EC 1.3.1.10, 1.3.1.104). Catalysed by enoyl-[acyl-carrier protein] reductase I: BH2843; enoyl-[acyl-carrier protein] reductase III: BH0938.

[Fatty acid biosynthesis, initiation (module M00082, complete in this genome)]
(1) Acetyl-CoA => Malonyl-CoA. ATP + Acetyl-CoA + HCO3- <=> ADP + Orthophosphate + Malonyl-CoA (R00742, EC 6.4.1.2). Catalysed by acetyl-CoA carboxylase, biotin carboxylase subunit: BH1132, accC (BH2787); acetyl-CoA carboxylase carboxyl transferase subunit alpha: accA (BH3165); acetyl-CoA carboxylase carboxyl transferase subunit beta: accD (BH3166); acetyl-CoA carboxylase biotin carboxyl carrier protein: BH1133, accB (BH2788).
(2) Malonyl-CoA => Malonyl-[acyl-carrier protein]. Malonyl-CoA + Acyl-carrier protein <=> CoA + Malonyl-[acyl-carrier protein] (R01626, EC 2.3.1.39). Catalysed by [acyl-carrier-protein] S-malonyltransferase: fabD (BH2492).
(3) From the substrate of step 1: Acetyl-CoA => Acetyl-[acyl-carrier protein]. Reaction R01624. No gene is listed for this step.
(4) Acetyl-[acyl-carrier protein] + Malonyl-[acyl-carrier protein] => Acetoacetyl-[acp]. Reaction R04355 (fabF, BH2882), as in step 1 of module M00083.
* Alternative to steps 3-4: Acetyl-CoA + Malonyl-[acyl-carrier protein] => Acetoacetyl-[acp]. Acetyl-CoA + Malonyl-[acyl-carrier protein] <=> Acetoacetyl-[acp] + CoA + CO2 (R10707, EC 2.3.1.180). Catalysed by 3-oxoacyl-[acyl-carrier-protein] synthase III: BH0764, fabH (BH1844), BH2883.

[beta-Oxidation (module M00087, partly present)]
(1) Palmitoyl-CoA => trans-Hexadec-2-enoyl-CoA. Reaction R01279. No gene is listed for this step.
(2) trans-Hexadec-2-enoyl-CoA <=> (S)-3-Hydroxyhexadecanoyl-CoA. (S)-3-Hydroxyhexadecanoyl-CoA <=> trans-Hexadec-2-enoyl-CoA + H2O (R04738, EC 4.2.1.17). Catalysed by enoyl-CoA hydratase: BH0201; enoyl-CoA hydratase: BH3101.
(3) (S)-3-Hydroxyhexadecanoyl-CoA <=> 3-Oxopalmitoyl-CoA. (S)-3-Hydroxyhexadecanoyl-CoA + NAD+ <=> 3-Oxopalmitoyl-CoA + NADH + H+ (R04737, EC 1.1.1.35). Catalysed by 3-hydroxyacyl-CoA dehydrogenase: BH3488.
(4) 3-Oxopalmitoyl-CoA <=> Tetradecanoyl-CoA + Acetyl-CoA. Tetradecanoyl-CoA + Acetyl-CoA <=> CoA + 3-Oxopalmitoyl-CoA (R03991, EC 2.3.1.16). Catalysed by acetyl-CoA acyltransferase: BH3487.
(5) Tetradecanoyl-CoA => trans-Tetradec-2-enoyl-CoA. Reaction R03990. No gene is listed for this step.
(6) trans-Tetradec-2-enoyl-CoA <=> (S)-3-Hydroxytetradecanoyl-CoA. (S)-3-Hydroxytetradecanoyl-CoA <=> trans-Tetradec-2-enoyl-CoA + H2O (R04740, EC 4.2.1.17). Catalysed by enoyl-CoA hydratase: BH0201; enoyl-CoA hydratase: BH3101.
(7) (S)-3-Hydroxytetradecanoyl-CoA <=> 3-Oxotetradecanoyl-CoA. (S)-3-Hydroxytetradecanoyl-CoA + NAD+ <=> 3-Oxotetradecanoyl-CoA + NADH (R04739, EC 1.1.1.35). Catalysed by 3-hydroxyacyl-CoA dehydrogenase: BH3488.
(8) 3-Oxotetradecanoyl-CoA <=> Lauroyl-CoA + Acetyl-CoA. Lauroyl-CoA + Acetyl-CoA <=> CoA + 3-Oxotetradecanoyl-CoA (R03858, EC 2.3.1.16). Catalysed by acetyl-CoA acyltransferase: BH3487.
(9) Lauroyl-CoA => 2-trans-Dodecenoyl-CoA. Reaction R03857. No gene is listed for this step.
(10) 2-trans-Dodecenoyl-CoA <=> (S)-3-Hydroxydodecanoyl-CoA. (S)-3-Hydroxydodecanoyl-CoA <=> 2-trans-Dodecenoyl-CoA + H2O (R04170, EC 4.2.1.17). Catalysed by enoyl-CoA hydratase: BH0201; enoyl-CoA hydratase: BH3101.
(11) (S)-3-Hydroxydodecanoyl-CoA <=> 3-Oxododecanoyl-CoA. (S)-3-Hydroxydodecanoyl-CoA + NAD+ <=> 3-Oxododecanoyl-CoA + NADH + H+ (R04741, EC 1.1.1.35). Catalysed by 3-hydroxyacyl-CoA dehydrogenase: BH3488.
(12) 3-Oxododecanoyl-CoA <=> Decanoyl-CoA + Acetyl-CoA. Decanoyl-CoA + Acetyl-CoA <=> CoA + 3-Oxododecanoyl-CoA (R04742, EC 2.3.1.16). Catalysed by acetyl-CoA acyltransferase: BH3487.
(13) Decanoyl-CoA => trans-Dec-2-enoyl-CoA. Reaction R04754. No gene is listed for this step.
(14) trans-Dec-2-enoyl-CoA <=> (S)-Hydroxydecanoyl-CoA. (S)-Hydroxydecanoyl-CoA <=> trans-Dec-2-enoyl-CoA + H2O (R04744, EC 4.2.1.17). Catalysed by enoyl-CoA hydratase: BH0201; enoyl-CoA hydratase: BH3101.
(15) (S)-Hydroxydecanoyl-CoA <=> 3-Oxodecanoyl-CoA. (S)-Hydroxydecanoyl-CoA + NAD+ <=> 3-Oxodecanoyl-CoA + NADH + H+ (R04743, EC 1.1.1.35). Catalysed by 3-hydroxyacyl-CoA dehydrogenase: BH3488.
(16) 3-Oxodecanoyl-CoA <=> Octanoyl-CoA + Acetyl-CoA. Octanoyl-CoA + Acetyl-CoA <=> CoA + 3-Oxodecanoyl-CoA (R03778, EC 2.3.1.16). Catalysed by acetyl-CoA acyltransferase: BH3487.
(17) Octanoyl-CoA => trans-Oct-2-enoyl-CoA. Reaction R03777. No gene is listed for this step.
(18) trans-Oct-2-enoyl-CoA <=> (S)-3-Hydroxyoctanoyl-CoA. (S)-3-Hydroxyoctanoyl-CoA <=> trans-Oct-2-enoyl-CoA + H2O (R04746, EC 4.2.1.17). Catalysed by enoyl-CoA hydratase: BH0201; enoyl-CoA hydratase: BH3101.
(19) (S)-3-Hydroxyoctanoyl-CoA <=> 3-Oxooctanoyl-CoA. (S)-3-Hydroxyoctanoyl-CoA + NAD+ <=> 3-Oxooctanoyl-CoA + NADH + H+ (R04745, EC 1.1.1.35). Catalysed by 3-hydroxyacyl-CoA dehydrogenase: BH3488.
(20) 3-Oxooctanoyl-CoA <=> Hexanoyl-CoA + Acetyl-CoA. Hexanoyl-CoA + Acetyl-CoA <=> CoA + 3-Oxooctanoyl-CoA (R04747, EC 2.3.1.16). Catalysed by acetyl-CoA acyltransferase: BH3487.
(21) Hexanoyl-CoA => trans-Hex-2-enoyl-CoA. Hexanoyl-CoA + FAD <=> trans-Hex-2-enoyl-CoA + FADH2 (R04751, EC 1.3.8.1). Catalysed by butyryl-CoA dehydrogenase: acdA (BH3798).
(22) trans-Hex-2-enoyl-CoA <=> (S)-Hydroxyhexanoyl-CoA. (S)-Hydroxyhexanoyl-CoA <=> trans-Hex-2-enoyl-CoA + H2O (R04749, EC 4.2.1.17). Catalysed by enoyl-CoA hydratase: BH0201.
(23) (S)-Hydroxyhexanoyl-CoA <=> 3-Oxohexanoyl-CoA. (S)-Hydroxyhexanoyl-CoA + NAD+ <=> 3-Oxohexanoyl-CoA + NADH + H+ (R04748, EC 1.1.1.35). Catalysed by 3-hydroxyacyl-CoA dehydrogenase: BH3488.
(24) 3-Oxohexanoyl-CoA <=> Butanoyl-CoA + Acetyl-CoA. Acetyl-CoA + Butanoyl-CoA <=> CoA + 3-Oxohexanoyl-CoA (R01177, EC 2.3.1.16, 2.3.1.9). Catalysed by acetyl-CoA C-acetyltransferase: BH2029, mmgA (BH3801); acetyl-CoA acyltransferase: BH3487.
(25) Butanoyl-CoA <=> Crotonoyl-CoA. Butanoyl-CoA + FAD <=> FADH2 + Crotonoyl-CoA (R01175, EC 1.3.8.1). Catalysed by butyryl-CoA dehydrogenase: acdA.
(26) Crotonoyl-CoA <=> (S)-3-Hydroxybutanoyl-CoA. (S)-3-Hydroxybutanoyl-CoA <=> Crotonoyl-CoA + H2O (R03026, EC 4.2.1.17). Catalysed by enoyl-CoA hydratase: BH0201; enoyl-CoA hydratase: BH3101.
(27) (S)-3-Hydroxybutanoyl-CoA <=> Acetoacetyl-CoA. (S)-3-Hydroxybutanoyl-CoA + NAD+ <=> Acetoacetyl-CoA + NADH + H+ (R01975, EC 1.1.1.35). Catalysed by 3-hydroxyacyl-CoA dehydrogenase: BH3488.
(28) Acetoacetyl-CoA <=> Acetyl-CoA. 2 Acetyl-CoA <=> CoA + Acetoacetyl-CoA (R00238, EC 2.3.1.16, 2.3.1.9). Catalysed by acetyl-CoA C-acetyltransferase: BH2029, mmgA; acetyl-CoA acyltransferase: BH3487.

[Further reactions]
* Hexadecanoic acid => Palmitoyl-CoA. ATP + Hexadecanoic acid + CoA <=> AMP + Palmitoyl-CoA + Diphosphate (R01280, EC 6.2.1.3). Catalysed by long-chain-fatty-acid---CoA ligase: BH2006, BH3103, BH3104.
* Hexadecanoyl-[acp] => 3-Oxostearoyl-[acp]. Hexadecanoyl-[acp] + Malonyl-[acyl-carrier protein] <=> 3-Oxostearoyl-[acp] + Acyl-carrier protein + CO2 (R07762, EC 2.3.1.179). Catalysed by 3-oxoacyl-[acyl-carrier-protein] synthase II: fabF, BH2882.
* 3-Oxostearoyl-[acp] => (3R)-3-Hydroxyoctadecanoyl-[acyl-carrier protein]. 3-Oxostearoyl-[acp] + NADPH + H+ <=> (3R)-3-Hydroxyoctadecanoyl-[acyl-carrier protein] + NADP+ (R07763, EC 1.1.1.100). Catalysed by 3-oxoacyl-[acyl-carrier protein] reductase: BH0506, BH0932, BH1842, BH1843, BH2391, fabG, BH3182, BH3896.
* (3R)-3-Hydroxyoctadecanoyl-[acyl-carrier protein] => (2E)-Octadecenoyl-[acp]. (3R)-3-Hydroxyoctadecanoyl-[acyl-carrier protein] <=> (2E)-Octadecenoyl-[acp] + H2O (R07764, EC 2.3.1.-, 4.2.1.-). Catalysed by 3-hydroxyacyl-[acyl-carrier-protein] dehydratase: fabZ, BH3735.
* (2E)-Octadecenoyl-[acp] => Octadecanoyl-[acyl-carrier protein]. (2E)-Octadecenoyl-[acp] + NADH + H+ <=> Octadecanoyl-[acyl-carrier protein] + NAD+ (R07765, EC 1.3.1.9). Catalysed by enoyl-[acyl-carrier protein] reductase I: BH2843; enoyl-[acyl-carrier protein] reductase II: BH0210.

[Modules complete in this genome]
* beta-Oxidation, acyl-CoA synthesis (M00086)
* Fatty acid biosynthesis, initiation (M00082)
* Fatty acid biosynthesis, elongation (M00083)
